SRR9205698.asm1 (Gibbons-Lab/2021_microbiome_course_data): Alternate Carbon and Nitrogen source, D Amino acids Metabolism
Organism: an organism or community that the file does not name
3 reactions and 1 gene.
The model file names no subsystems; reactions are grouped by the subsystem or pathway that their identifiers have in BiGG, VMH, KEGG or MetaCyc, so a group may be only a fragment of its pathway.

1. Cysteine racemase
   L-Cysteine <-> D-Cysteine  (cytosol)
   Genes: k141_52_40

2. Methionine racemase
   L-Methionine <-> D-Methionine  (cytosol)
   Genes: k141_52_40

3. D Amino acid dehydrogenase  D met
   FAD + H2O + D-Methionine -> 2-keto-4-methylthiobutyrate + FADH2 + Ammonium  (cytosol)